EMBL GEMs Peptostreptococcus stomatis DSM 17678, a genome-scale metabolic model of Peptostreptococcus stomatis DSM 17678: subsystems with one or two reactions
The model file names no subsystems; reactions are grouped by the subsystem or pathway that their identifiers have in BiGG, VMH, KEGG or MetaCyc, so a group may be only a fragment of its pathway.

PHAs Metabolism
1. 3 Hydroxyacyl ACPCoA Transacylase
   (R)-3-Hydroxyoctanoyl-[acyl-carrier protein] + CoA ⇌ Acyl carrier protein + (R)-Hydroxyoctanoyl-CoA  (cytosol)
2. 3R  3 Hydroxyacyl CoANADP oxidoreductase, EC 1.1.1.36
   3-Oxooctanoyl-CoA + H+ + NADPH ⇌ NADP+ + (R)-Hydroxyoctanoyl-CoA  (cytosol)

Transport, Outer Membrane
1. 3OXOADPt LPAREN ex RPAREN
   3-Oxoadipate [extracellular space] ⇌ 3-Oxoadipate [periplasm]

Lipids
1. Acetyl CoA C acyltransferase  decanoyl CoA, EC 2.3.1.16
   Acetyl-CoA + Decanoyl CoA ⇌ 3-Oxododecanoyl-CoA + CoA  (cytosol)
2. Acyl CoA dehydrogenase  decanoyl CoA, EC 1.1.1, 1.3.99.3
   NAD+ + Decanoyl CoA ⇌ Trans-Dec-2-enoyl-CoA + H+ + NADH  (cytosol)
   Genes: HMPREF0634_RS08690 [WP_007791157_1]

Fatty Acid Degradation
1. Acyl-CoA dehydrogenase (butanoyl-CoA), EC 1.3.99.2
   Crotonoyl-CoA + H+ + NADH → Butanoyl-CoA + NAD+  (cytosol)
   Genes: acdB [WP_007788862_1] or HMPREF0634_RS08690 [WP_007791157_1]
2. Acyl-CoA dehydrogenase (hexanoyl-CoA), EC 1.3.1.44
   H+ + Trans-Hex-2-enoyl-CoA + NADH → Hexanoyl-CoA (n-C6:0CoA) + NAD+  (cytosol)
   Genes: HMPREF0634_RS08690 [WP_007791157_1]

Nucleotide Metabolism
1. Adenylate kinase (Inorganic triphosphate), EC 2.7.4.3
   AMP + Inorganic triphosphate ⇌ ADP + Diphosphate  (cytosol)
   Genes: HMPREF0634_RS09135 [WP_007791397_1]
2. 5-Methylcytosine aminohydrolase, EC 3.5.4.1
   H+ + H2O + 5-Methylcytosine ⇌ Ammonium + Thymine  (cytosol)
   Genes: HMPREF0634_RS10095 [WP_007788490_1]

Thiamine metabolism
1. 4 amino 5 hydroxymethyl 2 methylpyrimidine synthetase
   5-amino-1-(5-phospho-D-ribosyl)imidazole + 2 H+ → 4-Amino-5-hydroxymethyl-2-methylpyrimidine + Glycolaldehyde + Phosphate  (cytosol)
   Genes: thiC [WP_007788260_1]

IMP Biosynthesis
1. Phosphoribosylaminoimidazole carboxylase, EC 4.1.1.21
   5-amino-1-(5-phospho-D-ribosyl)imidazole + CO2 ⇌ 5-amino-1-(5-phospho-D-ribosyl)imidazole-4-carboxylate + H+  (cytosol)
   Genes: purE [WP_007789687_1]

Sulfur metabolism
1. Adenosine 5'-phosphosulfate reductase;, EC 1.8.4.10
   Adenosine 5'-phosphosulfate + Reduced thioredoxin → AMP + 2 H+ + Sulfite + Oxidized thioredoxin  (cytosol)
2. Sulfite reductase (NADPH2), EC 1.8.1.2
   5 H+ + 3 NADPH + Sulfite → 3 H2O + Hydrogen sulfide + 3 NADP+  (cytosol)

ATP-driven transport
1. L-arginine transport via ABC system, EC 3.6.3.21
   ATP [cytosol] + H2O [cytosol] + L-Arginine [extracellular space] → ADP [cytosol] + L-Arginine [cytosol] + H+ [cytosol] + Phosphate [cytosol]
   Genes: HMPREF0634_RS02455 [WP_007788662_1] and HMPREF0634_RS08070 [WP_007790815_1] and HMPREF0634_RS08080 [WP_007790865_1]

Alanine, aspartate and glutamate metabolism
1. Aspartate 4-decarboxylase, EC 4.1.1.12
   L-Aspartate + H+ → L-Alanine + CO2  (cytosol)
   Genes: HMPREF0634_RS07155 [WP_007790371_1]

Aromatic Compound degradation
1. Benzoate CoA ligase, EC 6.2.1.25
   ATP + CoA + 4 H+ + Benzoate → AMP + Diphosphate + Benzoyl-CoA  (cytosol)
2. Benzoylsuccinyl-CoA thiolase
   CoA + 4 H+ + O-Succinylbenzoyl-CoA ⇌ Succinyl-CoA + Benzoyl-CoA  (cytosol)

Glycine, serine and threonine metabolism
1. L-cysteine, EC 4.2.1.22
   Hydrogen sulfide + L-Serine → L-Cysteine + H2O  (cytosol)

Purine metabolism
1. Deoxyadenosine kinase, EC 2.7.1.76
   ATP + Deoxyadenosine → ADP + DAMP + H+  (cytosol)

Glycerolipid metabolism
1. Dihydroxyacetone kinase, EC 2.7.1.29
   ATP + Dihydroxyacetone → ADP + Dihydroxyacetone phosphate + H+  (cytosol)
   Genes: HMPREF0634_RS08815 [WP_007791170_1]

Riboflavin metabolism
1. GTP cyclohydrolase II
   GTP + 3 H2O → Formate + 2 H+ + Diphosphate + 2 5 Diamino 6 hydroxy 4 5 phosphoribosylamino pyrimidine  (cytosol)
   Genes: HMPREF0634_RS08255 [WP_007790920_1]
2. Diaminohydroxyphosphoribosylaminopyrimidine deaminase
   H+ + H2O + 2 5 Diamino 6 hydroxy 4 5 phosphoribosylamino pyrimidine → 5-Amino-6-(5'-phosphoribosylamino)uracil + Ammonium  (cytosol)
   Genes: ribD [WP_007791129_1]

Fatty acid synthesis
1. Fatty acid biosynthesis (n-C16:1)
   2 H+ + Malonyl-[acyl-carrier protein] + Myristoyl-ACP (n-C14:0ACP) + NADPH → Acyl carrier protein + CO2 + H2O + Cis-hexadec-9-enoyl-[acyl-carrier protein] (n-C16:1) + NADP+  (cytosol)
2. Fatty acid biosynthesis (n-C20:0)
   3 H+ + Malonyl-[acyl-carrier protein] + 2 NADPH + Octadecanoyl-ACP (n-C18:0ACP) → Acyl carrier protein + CO2 + H2O + 2 NADP+ + Eicosanoyl-ACP (n-C20:0)  (cytosol)

Redox Metabolism
1. Formyl coa hydrolase, EC 3.1.2.10
   Formyl-CoA + H2O → CoA + Formate + H+  (cytosol)

Phosphate and sulfur
1. FMN dependent monooxygenase  taurine
   O2 + Taurine + Flavin mononucleotide reduced → FMN + H+ + H2O + Sulfite + Aminoacetaldehyde  (cytosol)

Membrane bioenergetics
1. FMN reductase  NADPH dependent
   FMN + H+ + NADPH → NADP+ + Flavin mononucleotide reduced  (cytosol)
   Genes: HMPREF0634_RS07605 [WP_007790501_1]

Methylglyoxal Metabolism
1. Hydroxyacylglutathione hydrolase, EC 3.1.2.6
   H2O + (R)-S-Lactoylglutathione → Reduced glutathione + H+ + D-Lactate  (cytosol)
   Genes: HMPREF0634_RS03210 [WP_007789113_1]
2. Methylglyoxal synthase, EC 4.2.3.3
   Dihydroxyacetone phosphate → Methylglyoxal + Phosphate  (cytosol)
   Genes: none (spontaneous)

Calvin cycle/Pentose phosphate pathway
1. Glyoxalase I; Ni-dependent, EC 4.4.1.5
   (R)-S-Lactoylglutathione ⇌ Reduced glutathione + Methylglyoxal  (cytosol)

Glutathione metabolism
1. Glutathione hydralase (periplasmic), EC 3.4.19, 3.4.19.13
   Reduced glutathione + H2O → Cys-Gly + L-Glutamate  (cytosol)

Nitrite metabolism
1. Hydroxylamine reductase, EC 1.7.99.1
   2 H+ + NADH + Hydroxylamine → H2O + NAD+ + Ammonium  (cytosol)
   Genes: hcp [WP_007788891_1]

Glycine, serine, alanine, and threonine metabolism
1. HSDx, EC 1.1.1.3
   L-Homoserine + NAD+ ⇌ L-Aspartate 4-semialdehyde + H+ + NADH  (cytosol)
   Genes: HMPREF0634_RS00520 [WP_007787985_1]
2. Threonine aldolase, EC 4.1.2.5
   L-Threonine → Acetaldehyde + Glycine  (cytosol)
   Genes: HMPREF0634_RS04565 [WP_007789378_1]

Central Metabolism
1. Isobutyryl-CoA mutase, EC 5.4.99.13
   Butanoyl-CoA ⇌ Isobutyryl-CoA  (cytosol)
2. Pyruvate,phosphate dikinase., EC 2.7.9.1
   ATP + Phosphate + Pyruvate → AMP + H+ + Phosphoenolpyruvate + Diphosphate  (cytosol)
   Genes: ppdK [WP_007790076_1]

Citrate cycle (TCA cycle)
1. Isocitrate dehydrogenase (NAD), EC 1.1.1.41
   Isocitrate + NAD+ ⇌ 2-Oxoglutarate + CO2 + NADH  (cytosol)
   Genes: HMPREF0634_RS04730 [WP_007789508_1]

Starch and sucrose metabolism
1. Alpha glucosidase, EC 3.2.1.20
   H2O + Maltose → 2 D-Glucose  (cytosol)
   Genes: HMPREF0634_RS02800 [WP_007788769_1] or malQ [WP_007789821_1]
2. Maltose phosphorylase, EC 2.4.1.8
   Maltose + Phosphate → D-Glucose + Beta D Glucose 1 phosphate  (cytosol)
   Genes: HMPREF0634_RS02795 [WP_007788774_1]

Fructose and mannose metabolism
1. Mannose 1 phosphate guanylyltransferase, EC 2.7.7.13
   GTP + H+ + D-Mannose 1-phosphate → GDP-D-mannose + Diphosphate  (cytosol)
   Genes: HMPREF0634_RS01305 [WP_007788287_1]

Photosynthesis
1. Mehler reaction, EC 1.6.3.2
   H+ + NADPH + 0.5 O2 → H2O + NADP+  (cytosol)
   Genes: HMPREF0634_RS03450 [WP_007788983_1]

NAD Metabolism
1. Nicotinate-mononucleotide adenylyltransferase, EC 6.3.5.1
   ATP + Deamino-NAD+ + L-Glutamine + H2O → AMP + L-Glutamate + H+ + NAD+ + Diphosphate  (cytosol)
   Genes: nadE [WP_007789638_1]
2. Purine nucleoside phosphorylase, EC 2.4.2.1
   Phosphate + N Ribosylnicotinamide C11H15N2O5 ⇌ H+ + Nicotinamide + Alpha-D-Ribose 1-phosphate  (cytosol)
   Genes: HMPREF0634_RS00815 [WP_007788161_1]

Nicotinate and nicotinamide metabolism
1. NAPRTase, EC 2.4.2.11
   H+ + Nicotinate + 5-Phospho-alpha-D-ribose 1-diphosphate → Nicotinate D-ribonucleotide + Diphosphate  (cytosol)
   Genes: HMPREF0634_RS03865 [WP_007789196_1]

Biomass and maintenance functions
1. Nucleoside-triphosphatase (ATP), EC 3.6.4.9
   ATP + H2O → ADP + H+ + Phosphate  (cytosol)
   Genes: ftsH [WP_007789341_1] or dnaK [WP_007790269_1] or rsgA [WP_007790584_1]
2. ATP maintenance requirement, EC 3.6.1.15, 3.6.1.3, 3.6.1.5
   ATP + H2O → ADP + H+ + Phosphate  (cytosol)
   Genes: none (spontaneous)

Nitrate Reduction Pathway
1. Nitrite Reductase (hydroxylamine forming)
   5 H+ + Nitrite + 2 Ferredoxin (reduced form 4:2) → H2O + 2 Ferredoxin (oxidized form 4:2) + Hydroxylamine  (cytosol)
   Genes: asrB [WP_007790905_1] and asrC [WP_007790989_1] and asrA [WP_007791007_1]

Glyoxylate Metabolism
1. OXACOAL, EC 6.2.1.8
   ATP + CoA + Oxalate → AMP + Oxalyl-CoA + Diphosphate  (cytosol)

Folate biosynthesis
1. PABB, EC 2.6.1.85
   Chorismate + Ammonium → 4-amino-4-deoxychorismate + H2O  (cytosol)

TCA cycle
1. Pyruvate carboxylase, EC 6.4.1.1
   ATP + Bicarbonate + Pyruvate → ADP + H+ + Oxaloacetate + Phosphate  (cytosol)
   Genes: HMPREF0634_RS02695 [WP_007788755_1]
2. Pyruvate dehydrogenase (dihydrolipoamide dehydrogenase) reversible, EC 1.8.1.4
   NAD+ + Dihydrolipoamide → H+ + NADH + Lipoamide  (cytosol)
   Genes: HMPREF0634_RS06440 [WP_007790150_1]

Gluconeogenesis
1. Pyruvate dehydrogenase (lipoamide), EC 1.2.4.1
   H+ + Pyruvate + Lipoamide → CO2 + S-Acetyldihydrolipoamide  (cytosol)
   Genes: HMPREF0634_RS06440 [WP_007790150_1]
2. Pyruvate dehydrogenase (dihydrolipoamide) reversible, EC 2.3.1.12
   CoA + S-Acetyldihydrolipoamide ⇌ Acetyl-CoA + Dihydrolipoamide  (cytosol)

Anaplerotic Reactions
1. Inorganic diphosphatase, EC 3.6.1.1
   H2O + Diphosphate → H+ + 2 Phosphate  (cytosol)
   Genes: HMPREF0634_RS08350 [WP_007791039_1]
2. Inorganic triphosphatase, EC 3.6.1.25
   H2O + Inorganic triphosphate → H+ + Phosphate + Diphosphate  (cytosol)

Nucleotides and nucleic acids
1. Phosphoribosylaminoimidazole synthetase, EC 6.3.3.1
   ATP + 2-(Formamido)-N1-(5-phospho-D-ribosyl)acetamidine → ADP + 5-amino-1-(5-phospho-D-ribosyl)imidazole + H+ + Phosphate  (cytosol)
   Genes: purM [WP_007789642_1]

Histidine metabolism
1. Phosphoribosylpyrophosphate synthetase, EC 2.7.6.1
   ATP + Alpha-D-Ribose 5-phosphate ⇌ AMP + H+ + 5-Phospho-alpha-D-ribose 1-diphosphate  (cytosol)
   Genes: HMPREF0634_RS05520 [WP_007789733_1]

Vitamin B6 metabolism
1. Pyridoxine oxidase, EC 1.4.3.5
   O2 + Pyridoxine → Hydrogen peroxide + Pyridoxal  (cytosol)
   Genes: WP_083799398.1

Pentose and glucuronate interconversions
1. Ribitol transport in via proton symporter
   H+ [extracellular space] + Ribitol [extracellular space] → H+ [cytosol] + Ribitol [cytosol]
2. Ribitol dehydrogenase, EC 1.1.1.56
   NAD+ + Ribitol ⇌ H+ + NADH + D-Ribulose  (cytosol)

SUC transport
1. Sucrose transport in via ABC transport
   ATP [cytosol] + H2O [cytosol] + Sucrose [extracellular space] → ADP [cytosol] + H+ [cytosol] + Phosphate [cytosol] + Sucrose [cytosol]

Valine, leucine, and isoleucine metabolism
1. L-threonine deaminase, EC 4.3.1.19
   L-Threonine → 2-Oxobutanoate + Ammonium  (cytosol)
   Genes: ilvA [WP_007787876_1] or HMPREF0634_RS08055 [WP_007790779_1]

Tryptophan metabolism
1. Tryptophan transaminase, EC 2.6.1.27
   2-Oxoglutarate + L-Tryptophan ⇌ L-Glutamate + Indolepyruvate  (cytosol)
   Genes: HMPREF0634_RS01850 [WP_007788462_1]